Organism: Bacteroides graminisolvens DSM 19988 = JCM 15093
Category: Metabolite Pathway / Metabolic
Propagated by homology from SMP0001057

## Summary
Phospholipids are membrane components in E. coli. The major phospholipids of E. coli are phosphatidylethanolamine, phosphatidylglycerol, and cardiolipin. All phospholipids contain sn-glycerol-3-phosphate esterified with fatty acids at the sn-1 and sn-2 positions. The reaction starts from a glycerone phosphate (dihydroxyacetone phosphate) produced in glycolysis. The glycerone phosphate is transformed into an sn-glycerol 3-phosphate (glycerol 3 phosphate) by NADPH-driven glycerol-3-phosphate dehydrogenase. sn-Glycerol 3-phosphate is transformed to a 1-acyl-sn-glycerol 3-phosphate (lysophosphatidic acid). This can be achieved by an sn-glycerol-3-phosphate acyltransferase that interacts either with a long-chain acyl-CoA or with an acyl-[acp]. The 1-acyl-sn-glycerol 3-phosphate is transformed into a 1,2-diacyl-sn-glycerol 3-phosphate (phosphatidic acid) through a 1-acylglycerol-3-phosphate O-acyltransferase. This compound is then converted into a CPD-diacylglycerol through a CTP phosphatidate cytididyltransferase. CPD-diacylglycerol can be transformed either into an L-1-phosphatidylserine or an L-1-phosphatidylglycerol-phosphate through a phosphatidylserine synthase or a phosphatidylglycerophosphate synthase, respectively. The L-1-phosphatidylserine transforms into L-1-phosphatidylethanolamine through a phosphatidylserine decarboxylase. On the other hand, L-1-phosphatidylglycerol-phosphate gets transformed into an L-1-phosphatidyl-glycerol through a phosphatidylglycerophosphatase. These 2 products combine to produce a cardiolipin and an ethanolamine. The L-1 phosphatidyl-glycerol can also interact with cardiolipin synthase resulting in a glycerol and a cardiolipin.

## Proteins
Glycerol-3-phosphate dehydrogenase; Uncharacterized protein; 1-acyl-sn-glycerol-3-phosphate acyltransferase; Phosphatidate cytidylyltransferase; Cardiolipin synthase; 1,4-Alpha-Glucan branching enzyme; Pyruvate dehydrogenase

## Genes in the diagram
JCM15093_1956, JCM15093_3253, JCM15093_1348, JCM15093_947, JCM15093_3376, JCM15093_2427, JCM15093_1362, JCM15093_2488

## Metabolites
acyl-[acp] ; a holo-[acyl-carrier protein]; Carbon dioxide; CDP-DG(14:0/16:1(9Z)); CDP-DG(14:0/19:0cycw7); CL(14:0/16:1(9Z)/14:0/19:0cycw7); Coenzyme A; Cytidine monophosphate; Cytidine triphosphate; Dihydroxyacetone phosphate; Ethanolamine; Glycerol; Glycerol 3-phosphate; Hydrogen Ion; L-Serine; LysoPA(14:0/0:0); NADP; NADPH; PA(14:0/16:1(9Z)); Palmitoleyl-CoA; PE(14:0/16:1(9Z)); PG(14:0/16:1(9Z)); PG(14:0/19:0cycw7); PGP(14:0/19:0cycw7); Phosphate; Protein; PS(14:0/16:1(9Z)); Pyrophosphate; Riboflavin; Tetradecanoyl-CoA ; Water

## Reactions among these elements
1. PG(14:0/19:0cycw7) + PG(14:0/16:1(9Z)) => Glycerol + CL(14:0/16:1(9Z)/14:0/19:0cycw7); catalyst: cardiolipin synthase
2. LysoPA(14:0/0:0) + Palmitoleyl-CoA => Coenzyme A + PA(14:0/16:1(9Z)); catalyst: 1-Acyl-sn-glycerol-3-phosphate acyltransferase
3. PA(14:0/16:1(9Z)) + Hydrogen Ion + Cytidine triphosphate => Pyrophosphate + CDP-DG(14:0/16:1(9Z)); catalyst: Phosphatidate cytidylyltransferase

Pathway: Phospholipid Biosynthesis CL(14:0/16:1(9Z)/14:0/19:0cycw7) (SMP0585062, PW621196)